AA5 (Toepfer-Lab/C7-maize-syncom): Riboflavin metabolism
Organism: an organism or community that the file does not name
3 reactions and 6 genes.
The model file names no subsystems; reactions are grouped by the subsystem or pathway that their identifiers have in BiGG, VMH, KEGG or MetaCyc, so a group may be only a fragment of its pathway.

1. Acid phosphatase (FMN) (ACP1_FMN), EC 3.1.3.102, 3.1.3.2
   FMN C17H19N4O9P + H2O → Phosphate + Riboflavin C17H20N4O6  (cytosol)
   Genes: WP_079241142.1 or WP_079243700.1 or WP_099049833.1

2. GTP cyclohydrolase II (GTPCII)
   GTP + 3 H2O → 2 5 Diamino 6 hydroxy 4 5 phosphoribosylamino pyrimidine + Formate + 2 H+ + Diphosphate  (cytosol)
   Genes: WP_034694964.1 or WP_079240315.1

3. Diaminohydroxyphosphoribosylaminopyrimidine deaminase (DHPPDA)
   2 5 Diamino 6 hydroxy 4 5 phosphoribosylamino pyrimidine + H2O + H+ → 5-Amino-6-(5'-phosphoribosylamino)uracil + Ammonium  (cytosol)
   Genes: WP_079240453.1